phaeogem Phytophthora infestans: anandamide biosynthesis II
Organism: Phytophthora infestans
3 reactions and 18 genes.

1. RXN-20514
   a 1-arachidonoyl-2-acyl-sn-glycerol 3-phosphate + H2O → a 1-arachidonoyl-2-acyl-sn-glycerol + phosphate  (cytosol)
   Genes: (PITG_12232T0 and PITG_12230T0 and PITG_12234T0 and PITG_12233T0 and PITG_12231T0) or (PITG_09990T0 and PITG_09991T0) or (PITG_08460T0) or (PITG_22587T0) or (PITG_12228T0) or (PITG_19023T0) or (PITG_03438T0) or (PITG_03443T0)

2. RXN-20511
   a 1-arachidonoyl-2-acyl-sn-glycerol + CDP-choline → a 1-arachidonoyl-2-acyl-sn-glycero-3-phosphocholine + CMP + H+  (cytosol)
   Genes: (PITG_18007T0 and PITG_02842T0) or (PITG_12106T0) or (PITG_10026T0)

3. alkylglycerophosphoethanolamine phosphodiesterase (RXN-20551)
   H2O + a 2-lyso-(N-arachidonoyl)ethanolamine plasmalogen → a 1-O-(alk-1-enyl)-sn-3-phosphoglycerol + anandamide + H+  (cytosol)
   Genes: PITG_06376T0